Lysine biosynthesis in Alistipes shahii WAL 8301
Subsystem of . (ModelSEED/MicrobiomeNotebooks), a genome-scale metabolic model of Alistipes shahii WAL 8301. It holds 13 reactions and 11 genes.
The model file names no subsystems; reactions are grouped by the subsystem or pathway that their identifiers have in BiGG, VMH, KEGG or MetaCyc, so a group may be only a fragment of its pathway.

1. L-aspartate-4-semialdehyde hydro-lyase [adding pyruvate and cyclizing; (2S,4S)-4-hydroxy-2,3,4,5-tetrahydrodipicolinate-forming], EC 4.3.3.7
   Pyruvate + L-Aspartate4-semialdehyde → H2O + H+ + (2S,4S)-4-Hydroxy-2,3,4,5-tetrahydrodipicolinate  (cytosol)
   Genes: PBKEAC_13925

2. 2,3,4,5-tetrahydrodipicolinate:NADP+ 4-oxidoreductase
   H2O + NADP + tetrahydrodipicolinate ⇌ NADPH + H+ + (2S,4S)-4-Hydroxy-2,3,4,5-tetrahydrodipicolinate  (cytosol)
   Genes: PBKEAC_16230

3. 2,3,4,5-tetrahydrodipicolinate:NAD+ 4-oxidoreductase, EC 1.17.1.8
   H2O + NAD + tetrahydrodipicolinate ⇌ NADH + H+ + (2S,4S)-4-Hydroxy-2,3,4,5-tetrahydrodipicolinate  (cytosol)
   Genes: PBKEAC_16230

4. rxn03012, EC 3.5.99.-
   L-2-Amino-6-oxopimelate → H2O + H+ + tetrahydrodipicolinate  (cytosol)

5. Succinyl-CoA:2,3,4,5-tetrahydropyridine-2,6-dicarboxylate N-succinyltransferase, EC 2.3.1.117
   H2O + Succinyl-CoA + tetrahydrodipicolinate → CoA + N-Succinyl-L-2-amino-6-oxopimelate  (cytosol)
   Genes: PBKEAC_09825

6. N-Succinyl-L-2,6-diaminoheptanedioate:2-oxoglutarate amino-transferase, EC 2.6.1.17
   L-Glutamate + N-Succinyl-L-2-amino-6-oxopimelate → 2-Oxoglutarate + N-Succinyl-L-2,6-diaminopimelate  (cytosol)

7. LL-2,6-diaminoheptanedioate:2-oxoglutarate aminotransferase, EC 2.6.1.83
   2-Oxoglutarate + LL-2,6-Diaminopimelate → H2O + L-Glutamate + H+ + tetrahydrodipicolinate  (cytosol)
   Genes: PBKEAC_14995

8. 2,3,4,5-Tetrahydrodipicolinate:NADP+ oxidoreductase, EC 1.3.1.26
   NADP + tetrahydrodipicolinate ⇌ NADPH + H+ + Dihydrodipicolinate  (cytosol)
   Genes: PBKEAC_16230

9. N-Succinyl-LL-2,6-diaminoheptanedioate amidohydrolase, EC 3.5.1.18
   H2O + N-Succinyl-L-2,6-diaminopimelate ⇌ Succinate + LL-2,6-Diaminopimelate  (cytosol)
   Genes: PBKEAC_15140

10. LL-2,6-Diaminoheptanedioate 2-epimerase, EC 5.1.1.7
   LL-2,6-Diaminopimelate ⇌ meso-2,6-Diaminopimelate  (cytosol)
   Genes: PBKEAC_04950

11. UDP-N-acetylmuramoyl-L-alanyl-D-glutamate:(L)-meso-2,6-diaminoheptanedioate gamma-ligase (ADP-forming), EC 6.3.2.13
   ATP + meso-2,6-Diaminopimelate + UDP-N-acetylmuramoyl-L-alanyl-D-glutamate → ADP + Phosphate + H+ + UDP-N-acetylmuramoyl-L-alanyl-D-gamma-glutamyl-meso-2-6-diaminopimelate  (cytosol)
   Genes: PBKEAC_11040 or PBKEAC_07835

12. UDP-N-acetylmuramoyl-L-alanyl-D-glutamyl-meso-2,6-diaminoheptanedioate:D-alanyl-D-alanine ligase(ADP-forming), EC 6.3.2.10, 6.3.2.15
   ATP + Ala-Ala + UDP-N-acetylmuramoyl-L-alanyl-D-gamma-glutamyl-meso-2-6-diaminopimelate → ADP + Phosphate + H+ + UDP-N-acetylmuramoyl-L-alanyl-D-glutamyl-6-carboxy-L-lysyl-D-alanyl- D-alanine  (cytosol)
   Genes: PBKEAC_03510 or PBKEAC_11370

13. meso-2,6-diaminoheptanedioate carboxy-lyase (L-lysine-forming), EC 4.1.1.20
   H+ + meso-2,6-Diaminopimelate → CO2 + L-Lysine  (cytosol)
   Genes: PBKEAC_15385